# Metabolic pathways - Neisseria chenwenguii (part 2 of 6)
KEGG pathway nei01100
Organism: Neisseria chenwenguii (Prokaryotes > Bacteria > Betaproteobacteria > Neisseria)
Projected from a reference pathway through KEGG orthologs, so not all of it need apply to this organism.

[Heme biosynthesis, plants and bacteria, glutamate => heme (module M00121, complete in this genome)]
7) Uroporphyrinogen III <=> Coproporphyrinogen III. Uroporphyrinogen III <=> Coproporphyrinogen III + 4 CO2 (R03197, EC 4.1.1.37). Catalysed by uroporphyrinogen decarboxylase: BG910_00735.
8) Coproporphyrinogen III <=> Protoporphyrinogen IX. Coproporphyrinogen III + 2 S-Adenosyl-L-methionine <=> Protoporphyrinogen IX + 2 CO2 + 2 L-Methionine + 2 5'-Deoxyadenosine (R06895, EC 1.3.98.3). Catalysed by oxygen-independent coproporphyrinogen III oxidase: hemN (BG910_07840).
9) Protoporphyrinogen IX <=> Protoporphyrin. Protoporphyrinogen IX + 3 Acceptor <=> Protoporphyrin + 3 Reduced acceptor (R12605, EC 1.3.99.-). Catalysed by protoporphyrinogen IX oxidase: BG910_05705.
10) Protoporphyrin <=> Heme. Protoporphyrin + Fe2+ <=> Heme + 2 H+ (R00310, EC 4.98.1.1). Catalysed by protoporphyrin/coproporphyrin ferrochelatase: BG910_08165.

[Pimeloyl-ACP biosynthesis, BioC-BioH pathway, malonyl-ACP => pimeloyl-ACP (module M00572, complete in this genome)]
1) Malonyl-[acyl-carrier protein] <=> Malonyl-[acp] methyl ester. S-Adenosyl-L-methionine + Malonyl-[acyl-carrier protein] <=> S-Adenosyl-L-homocysteine + Malonyl-[acp] methyl ester (R09543, EC 2.1.1.197). Catalysed by malonyl-CoA O-methyltransferase: BG910_05965.
2) Malonyl-[acp] methyl ester <=> 3-Ketoglutaryl-[acp] methyl ester. Malonyl-[acp] methyl ester + Malonyl-[acyl-carrier protein] <=> 3-Ketoglutaryl-[acp] methyl ester + CO2 + Acyl-carrier protein (R10115, EC 2.3.1.179, 2.3.1.41). Catalysed by 3-oxoacyl-[acyl-carrier-protein] synthase I: BG910_00335; 3-oxoacyl-[acyl-carrier-protein] synthase II: BG910_03490, fabF.
3) 3-Ketoglutaryl-[acp] methyl ester <=> 3-Hydroxyglutaryl-[acp] methyl ester. 3-Ketoglutaryl-[acp] methyl ester + NADPH + H+ <=> 3-Hydroxyglutaryl-[acp] methyl ester + NADP+ (R10116, EC 1.1.1.100). Catalysed by 3-oxoacyl-[acyl-carrier protein] reductase: BG910_03485, fabG.
4) 3-Hydroxyglutaryl-[acp] methyl ester <=> Enoylglutaryl-[acp] methyl ester. 3-Hydroxyglutaryl-[acp] methyl ester <=> Enoylglutaryl-[acp] methyl ester + H2O (R10117, EC 4.2.1.59). Catalysed by 3-hydroxyacyl-[acyl-carrier-protein] dehydratase: fabZ.
5) Enoylglutaryl-[acp] methyl ester <=> Glutaryl-[acp] methyl ester. Enoylglutaryl-[acp] methyl ester + NADPH + H+ <=> Glutaryl-[acp] methyl ester + NADP+ (R10118, EC 1.3.1.10). Catalysed by enoyl-[acyl-carrier protein] reductase I: BG910_04075.
6) Glutaryl-[acp] methyl ester <=> 3-Ketopimeloyl-[acp] methyl ester. Glutaryl-[acp] methyl ester + Malonyl-[acyl-carrier protein] <=> 3-Ketopimeloyl-[acp] methyl ester + CO2 + Acyl-carrier protein (R10119, EC 2.3.1.179, 2.3.1.41). Catalysed by 3-oxoacyl-[acyl-carrier-protein] synthase I: BG910_00335; 3-oxoacyl-[acyl-carrier-protein] synthase II: BG910_03490, fabF.
7) 3-Ketopimeloyl-[acp] methyl ester <=> 3-Hydroxypimeloyl-[acp] methyl ester. 3-Ketopimeloyl-[acp] methyl ester + NADPH + H+ <=> 3-Hydroxypimeloyl-[acp] methyl ester + NADP+ (R10120, EC 1.1.1.100). Catalysed by 3-oxoacyl-[acyl-carrier protein] reductase: BG910_03485, fabG.
8) 3-Hydroxypimeloyl-[acp] methyl ester <=> Enoylpimeloyl-[acp] methyl ester. 3-Hydroxypimeloyl-[acp] methyl ester <=> Enoylpimeloyl-[acp] methyl ester + H2O (R10121, EC 4.2.1.59). Catalysed by 3-hydroxyacyl-[acyl-carrier-protein] dehydratase: fabZ.
9) Enoylpimeloyl-[acp] methyl ester <=> Pimeloyl-[acyl-carrier protein] methyl ester. Enoylpimeloyl-[acp] methyl ester + NADPH + H+ <=> Pimeloyl-[acyl-carrier protein] methyl ester + NADP+ (R10122, EC 1.3.1.10). Catalysed by enoyl-[acyl-carrier protein] reductase I: BG910_04075.
10) Pimeloyl-[acyl-carrier protein] methyl ester <=> Pimeloyl-[acyl-carrier protein]. Pimeloyl-[acyl-carrier protein] methyl ester + H2O <=> Pimeloyl-[acyl-carrier protein] + Methanol (R09725, EC 3.1.1.85). Catalysed by pimeloyl-[acyl-carrier protein] methyl ester esterase: bioH (BG910_05960).

[Histidine biosynthesis, PRPP => histidine (module M00026, complete in this genome)]
1) 5-Phospho-alpha-D-ribose 1-diphosphate <=> 1-(5-Phospho-D-ribosyl)-ATP. 1-(5-Phospho-D-ribosyl)-ATP + Diphosphate <=> ATP + 5-Phospho-alpha-D-ribose 1-diphosphate (R01071, EC 2.4.2.17). Catalysed by ATP phosphoribosyltransferase: BG910_08410; ATP phosphoribosyltransferase regulatory subunit: BG910_02065.
2) 1-(5-Phospho-D-ribosyl)-ATP <=> Phosphoribosyl-AMP. 1-(5-Phospho-D-ribosyl)-ATP + H2O <=> Phosphoribosyl-AMP + Diphosphate (R04035, EC 3.6.1.31). Catalysed by phosphoribosyl-ATP pyrophosphohydrolase: BG910_08350.
3) Phosphoribosyl-AMP <=> 5-(5-Phospho-D-ribosylaminoformimino)-1-(5-phosphoribosyl)-imidazole-4-carboxamide. Phosphoribosyl-AMP + H2O <=> 5-(5-Phospho-D-ribosylaminoformimino)-1-(5-phosphoribosyl)-imidazole-4-carboxamide (R04037, EC 3.5.4.19). Catalysed by phosphoribosyl-AMP cyclohydrolase: BG910_08355.
4) 5-(5-Phospho-D-ribosylaminoformimino)-1-(5-phosphoribosyl)-imidazole-4-carboxamide <=> N-(5'-Phospho-D-1'-ribulosylformimino)-5-amino-1-(5''-phospho-D-ribosyl)-4-imidazolecarboxamide (R04640, EC 5.3.1.16). Catalysed by phosphoribosylformimino-5-aminoimidazole carboxamide ribotide isomerase: hisA (BG910_08375).
5) N-(5'-Phospho-D-1'-ribulosylformimino)-5-amino-1-(5''-phospho-D-ribosyl)-4-imidazolecarboxamide <=> D-erythro-1-(Imidazol-4-yl)glycerol 3-phosphate. N-(5'-Phospho-D-1'-ribulosylformimino)-5-amino-1-(5''-phospho-D-ribosyl)-4-imidazolecarboxamide + L-Glutamine <=> D-erythro-1-(Imidazol-4-yl)glycerol 3-phosphate + 1-(5'-Phosphoribosyl)-5-amino-4-imidazolecarboxamide + L-Glutamate (R04558, EC 4.3.2.10). Catalysed by imidazole glycerol-phosphate synthase subunit HisF: BG910_08360; imidazole glycerol-phosphate synthase subunit HisH: hisH (BG910_08380).
6) D-erythro-1-(Imidazol-4-yl)glycerol 3-phosphate <=> 3-(Imidazol-4-yl)-2-oxopropyl phosphate. D-erythro-1-(Imidazol-4-yl)glycerol 3-phosphate <=> 3-(Imidazol-4-yl)-2-oxopropyl phosphate + H2O (R03457, EC 4.2.1.19). Catalysed by imidazoleglycerol-phosphate dehydratase: BG910_08485.
7) 3-(Imidazol-4-yl)-2-oxopropyl phosphate <=> L-Histidinol phosphate. L-Histidinol phosphate + 2-Oxoglutarate <=> 3-(Imidazol-4-yl)-2-oxopropyl phosphate + L-Glutamate (R03243, EC 2.6.1.9). Catalysed by histidinol-phosphate aminotransferase: BG910_08490.
8) L-Histidinol phosphate <=> L-Histidinol. Reaction R03013. No gene is listed for this step.
9) L-Histidinol <=> L-Histidinal. L-Histidinol + NAD+ <=> L-Histidinal + NADH + H+ (R03012, EC 1.1.1.23). Catalysed by histidinol dehydrogenase: hisD (BG910_08395).
10) L-Histidinal <=> L-Histidine. L-Histidinal + H2O + NAD+ <=> L-Histidine + NADH + H+ (R01163, EC 1.1.1.23). Catalysed by histidinol dehydrogenase: hisD.

[Deoxyribonucleotide biosynthesis, ADP/GDP/CDP/UDP => dATP/dGTP/dCTP/dUTP (module M00053, complete in this genome)]
1) ADP <=> dADP. dADP + Thioredoxin disulfide + H2O <=> Thioredoxin + ADP (R02017, EC 1.17.4.1). Catalysed by ribonucleoside-diphosphate reductase alpha chain: BG910_11560; ribonucleoside-diphosphate reductase beta chain: BG910_11570.
2) dADP <=> dATP. ATP + dADP <=> ADP + dATP (R01137, EC 2.7.4.6). Catalysed by nucleoside-diphosphate kinase: BG910_11865.
3) New starting compound: GDP <=> dGDP. dGDP + Thioredoxin disulfide + H2O <=> GDP + Thioredoxin (R02019, EC 1.17.4.1). Catalysed by ribonucleoside-diphosphate reductase alpha chain: BG910_11560; ribonucleoside-diphosphate reductase beta chain: BG910_11570.
4) dGDP <=> dGTP. ATP + dGDP <=> ADP + dGTP (R01857, EC 2.7.4.6). Catalysed by nucleoside-diphosphate kinase: BG910_11865.
5) New starting compound: CDP <=> dCDP. dCDP + Thioredoxin disulfide + H2O <=> Thioredoxin + CDP (R02024, EC 1.17.4.1). Catalysed by ribonucleoside-diphosphate reductase alpha chain: BG910_11560; ribonucleoside-diphosphate reductase beta chain: BG910_11570.
6) dCDP <=> dCTP. ATP + dCDP <=> ADP + dCTP (R02326, EC 2.7.4.6). Catalysed by nucleoside-diphosphate kinase: BG910_11865.
7) New starting compound: UDP <=> dUDP. dUDP + Thioredoxin disulfide + H2O <=> Thioredoxin + UDP (R02018, EC 1.17.4.1). Catalysed by ribonucleoside-diphosphate reductase alpha chain: BG910_11560; ribonucleoside-diphosphate reductase beta chain: BG910_11570.
8) dUDP <=> dUTP. ATP + dUDP <=> ADP + dUTP (R02331, EC 2.7.4.6). Catalysed by nucleoside-diphosphate kinase: BG910_11865.

[Siroheme biosynthesis, glutamyl-tRNA => siroheme (module M00846, complete in this genome)]
1) L-Glutamyl-tRNA(Glu) <=> (S)-4-Amino-5-oxopentanoate. Reaction R04109 (BG910_03930), as in step 2 of module M00121.
2) (S)-4-Amino-5-oxopentanoate <=> 5-Aminolevulinate. Reaction R02272 (hemL), as in step 3 of module M00121.
3) 5-Aminolevulinate <=> Porphobilinogen. Reaction R00036 (BG910_02125), as in step 4 of module M00121.
4) Porphobilinogen <=> Hydroxymethylbilane. Reaction R00084 (BG910_10355), as in step 5 of module M00121.
5) Hydroxymethylbilane <=> Uroporphyrinogen III. Reaction R03165 (BG910_00745), as in step 6 of module M00121.
6) Uroporphyrinogen III <=> Precorrin 2. 2 S-Adenosyl-L-methionine + Uroporphyrinogen III <=> 2 S-Adenosyl-L-homocysteine + Precorrin 2 (R03194, EC 2.1.1.107). Catalysed by uroporphyrin-III C-methyltransferase / precorrin-2 dehydrogenase / sirohydrochlorin ferrochelatase: cobA (BG910_00145); uroporphyrinogen III methyltransferase / synthase: BG910_00745.
7) Precorrin 2 <=> Sirohydrochlorin. Precorrin 2 + NAD+ <=> Sirohydrochlorin + NADH + H+ (R03947, EC 1.3.1.76). Catalysed by uroporphyrin-III C-methyltransferase / precorrin-2 dehydrogenase / sirohydrochlorin ferrochelatase: cobA.
8) Sirohydrochlorin <=> Siroheme. Siroheme + 2 H+ <=> Fe2+ + Sirohydrochlorin (R02864, EC 4.99.1.4). Catalysed by uroporphyrin-III C-methyltransferase / precorrin-2 dehydrogenase / sirohydrochlorin ferrochelatase: cobA.

[PreQ1 biosynthesis, GTP => 7-Aminomethyl-7-deazaguanine (module M00988, complete in this genome)]
1) GTP <=> Formamidopyrimidine nucleoside triphosphate. Reaction R00428 (BG910_02140), as in step 1 of module M00126.
2) Formamidopyrimidine nucleoside triphosphate <=> 2,5-Diaminopyrimidine nucleoside triphosphate. Reaction R05046 (BG910_02140), as in step 2 of module M00126.
3) 2,5-Diaminopyrimidine nucleoside triphosphate <=> 2,5-Diamino-6-(5'-triphosphoryl-3',4'-trihydroxy-2'-oxopentyl)-amino-4-oxopyrimidine. Reaction R05048 (BG910_02140), as in step 3 of module M00126.
4) 2,5-Diamino-6-(5'-triphosphoryl-3',4'-trihydroxy-2'-oxopentyl)-amino-4-oxopyrimidine <=> 7,8-Dihydroneopterin 3'-triphosphate. Reaction R04639 (BG910_02140), as in step 4 of module M00126.
5) 7,8-Dihydroneopterin 3'-triphosphate <=> 6-Carboxy-5,6,7,8-tetrahydropterin. 7,8-Dihydroneopterin 3'-triphosphate + H2O <=> 6-Carboxy-5,6,7,8-tetrahydropterin + Acetaldehyde + Triphosphate (R09959, EC 4.1.2.50). Catalysed by 6-pyruvoyltetrahydropterin/6-carboxytetrahydropterin synthase: queD (BG910_07245).
6) 6-Carboxy-5,6,7,8-tetrahydropterin <=> 7-Carboxy-7-carbaguanine. 6-Carboxy-5,6,7,8-tetrahydropterin <=> 7-Carboxy-7-carbaguanine + Ammonia (R10002, EC 4.3.99.3). Catalysed by 7-carboxy-7-deazaguanine synthase: BG910_07255.
7) 7-Carboxy-7-carbaguanine <=> 7-Cyano-7-carbaguanine. 2 ATP + Ammonia + 7-Carboxy-7-carbaguanine <=> 2 AMP + 2 Diphosphate + 7-Cyano-7-carbaguanine (R09978, EC 6.3.4.20). Catalysed by 7-cyano-7-deazaguanine synthase: queC (BG910_07235).
8) 7-Cyano-7-carbaguanine <=> 7-Aminomethyl-7-carbaguanine. 7-Aminomethyl-7-carbaguanine + 2 NADP+ <=> 7-Cyano-7-carbaguanine + 2 NADPH + 2 H+ (R07605, EC 1.7.1.13). Catalysed by 7-cyano-7-deazaguanine reductase: BG910_07560.

[Shikimate pathway, phosphoenolpyruvate + erythrose-4P => chorismate (module M00022, complete in this genome)]
1) Phosphoenolpyruvate + D-Erythrose 4-phosphate <=> 2-Dehydro-3-deoxy-D-arabino-heptonate 7-phosphate. Phosphoenolpyruvate + D-Erythrose 4-phosphate + H2O <=> 2-Dehydro-3-deoxy-D-arabino-heptonate 7-phosphate + Orthophosphate (R01826, EC 2.5.1.54). Catalysed by 3-deoxy-7-phosphoheptulonate synthase: BG910_07430.
2) 2-Dehydro-3-deoxy-D-arabino-heptonate 7-phosphate <=> 3-Dehydroquinate. 2-Dehydro-3-deoxy-D-arabino-heptonate 7-phosphate <=> 3-Dehydroquinate + Orthophosphate (R03083, EC 4.2.3.4). Catalysed by 3-dehydroquinate synthase: BG910_02970.
3) 3-Dehydroquinate <=> 3-Dehydroshikimate. 3-Dehydroquinate <=> 3-Dehydroshikimate + H2O (R03084, EC 4.2.1.10). Catalysed by 3-dehydroquinate dehydratase I: BG910_00525.
4) 3-Dehydroshikimate <=> Shikimate. Shikimate + NADP+ <=> 3-Dehydroshikimate + NADPH + H+ (R02413, EC 1.1.1.25). Catalysed by shikimate dehydrogenase: BG910_08700.
5) Shikimate <=> Shikimate 3-phosphate. ATP + Shikimate <=> ADP + Shikimate 3-phosphate (R02412, EC 2.7.1.71). Catalysed by shikimate kinase: BG910_02965.
6) Shikimate 3-phosphate <=> 5-O-(1-Carboxyvinyl)-3-phosphoshikimate. Phosphoenolpyruvate + Shikimate 3-phosphate <=> Orthophosphate + 5-O-(1-Carboxyvinyl)-3-phosphoshikimate (R03460, EC 2.5.1.19). Catalysed by 3-phosphoshikimate 1-carboxyvinyltransferase: aroA (BG910_09650).
7) 5-O-(1-Carboxyvinyl)-3-phosphoshikimate <=> Chorismate. 5-O-(1-Carboxyvinyl)-3-phosphoshikimate <=> Chorismate + Orthophosphate (R01714, EC 4.2.3.5). Catalysed by chorismate synthase: BG910_08480.

[UDP-MurNAc biosynthesis, Fru-6P => UDP-MurNAc (module M00995, complete in this genome)]
1) D-Fructose 6-phosphate <=> D-Glucosamine 6-phosphate. L-Glutamine + D-Fructose 6-phosphate <=> L-Glutamate + D-Glucosamine 6-phosphate (R00768, EC 2.6.1.16). Catalysed by glutamine---fructose-6-phosphate transaminase (isomerizing): glmS (BG910_05770).
2) D-Glucosamine 6-phosphate <=> alpha-D-Glucosamine 1-phosphate. alpha-D-Glucosamine 1-phosphate <=> D-Glucosamine 6-phosphate (R02060, EC 5.4.2.10). Catalysed by phosphoglucosamine mutase: BG910_09060.
3) alpha-D-Glucosamine 1-phosphate <=> N-Acetyl-alpha-D-glucosamine 1-phosphate. Acetyl-CoA + alpha-D-Glucosamine 1-phosphate <=> CoA + N-Acetyl-alpha-D-glucosamine 1-phosphate (R05332, EC 2.3.1.157). Catalysed by bifunctional UDP-N-acetylglucosamine pyrophosphorylase / glucosamine-1-phosphate N-acetyltransferase: glmU (BG910_05765).
4) N-Acetyl-alpha-D-glucosamine 1-phosphate <=> UDP-N-acetyl-alpha-D-glucosamine. UTP + N-Acetyl-alpha-D-glucosamine 1-phosphate <=> Diphosphate + UDP-N-acetyl-alpha-D-glucosamine (R00416, EC 2.7.7.23). Catalysed by bifunctional UDP-N-acetylglucosamine pyrophosphorylase / glucosamine-1-phosphate N-acetyltransferase: glmU.
5) UDP-N-acetyl-alpha-D-glucosamine <=> UDP-N-acetyl-3-(1-carboxyvinyl)-D-glucosamine. Phosphoenolpyruvate + UDP-N-acetyl-alpha-D-glucosamine <=> UDP-N-acetyl-3-(1-carboxyvinyl)-D-glucosamine + Orthophosphate (R00660, EC 2.5.1.7). Catalysed by UDP-N-acetylglucosamine 1-carboxyvinyltransferase: murA (BG910_05730).
6) UDP-N-acetyl-3-(1-carboxyvinyl)-D-glucosamine <=> UDP-N-acetylmuramate. UDP-N-acetylmuramate + NAD+ <=> UDP-N-acetyl-3-(1-carboxyvinyl)-D-glucosamine + NADH + H+ (R03191, EC 1.3.1.98). Catalysed by UDP-N-acetylmuramate dehydrogenase: BG910_01110. Alternatively: UDP-N-acetylmuramate + NADP+ <=> UDP-N-acetyl-3-(1-carboxyvinyl)-D-glucosamine + NADPH + H+ (R03192, EC 1.3.1.98). Catalysed by UDP-N-acetylmuramate dehydrogenase: BG910_01110.

[Tryptophan biosynthesis, chorismate => tryptophan (module M00023, complete in this genome)]
1) Chorismate <=> Anthranilate. Chorismate + Ammonia <=> Anthranilate + Pyruvate + H2O (R00985, EC 4.1.3.27). Catalysed by anthranilate synthase component I: BG910_11925; anthranilate synthase component II: BG910_02170. Alternatively: Chorismate + L-Glutamine <=> Anthranilate + Pyruvate + L-Glutamate (R00986, EC 4.1.3.27). Catalysed by anthranilate synthase component I: BG910_11925; anthranilate synthase component II: BG910_02170.
2) Anthranilate <=> N-(5-Phospho-D-ribosyl)anthranilate. N-(5-Phospho-D-ribosyl)anthranilate + Diphosphate <=> Anthranilate + 5-Phospho-alpha-D-ribose 1-diphosphate (R01073, EC 2.4.2.18). Catalysed by anthranilate phosphoribosyltransferase: trpD (BG910_02175).
3) N-(5-Phospho-D-ribosyl)anthranilate <=> 1-(2-Carboxyphenylamino)-1-deoxy-D-ribulose 5-phosphate (R03509, EC 5.3.1.24). Catalysed by phosphoribosylanthranilate isomerase: BG910_10715.
4) 1-(2-Carboxyphenylamino)-1-deoxy-D-ribulose 5-phosphate <=> Indoleglycerol phosphate. 1-(2-Carboxyphenylamino)-1-deoxy-D-ribulose 5-phosphate <=> Indoleglycerol phosphate + CO2 + H2O (R03508, EC 4.1.1.48). Catalysed by indole-3-glycerol phosphate synthase: BG910_04375.
5) Indoleglycerol phosphate <=> L-Tryptophan. L-Serine + Indoleglycerol phosphate <=> L-Tryptophan + D-Glyceraldehyde 3-phosphate + H2O (R02722, EC 4.2.1.20). Catalysed by tryptophan synthase alpha chain: BG910_02255; tryptophan synthase beta chain: trpB (BG910_11390).

[De novo pyrimidine biosynthesis, glutamine (+ PRPP) => UMP (module M00051, complete in this genome)]
1) L-Glutamine <=> Carbamoyl phosphate. 2 ATP + L-Glutamine + HCO3- + H2O <=> 2 ADP + Orthophosphate + L-Glutamate + Carbamoyl phosphate (R00575, EC 6.3.5.5). Catalysed by carbamoyl-phosphate synthase large subunit: BG910_03055, carB (BG910_08010); carbamoyl-phosphate synthase small subunit: BG910_07995.
2) Carbamoyl phosphate <=> N-Carbamoyl-L-aspartate. Carbamoyl phosphate + L-Aspartate <=> Orthophosphate + N-Carbamoyl-L-aspartate (R01397, EC 2.1.3.2). Catalysed by aspartate carbamoyltransferase catalytic subunit: BG910_03860, pyrB (BG910_04615); aspartate carbamoyltransferase regulatory subunit: BG910_04610.
3) N-Carbamoyl-L-aspartate <=> (S)-Dihydroorotate. (S)-Dihydroorotate + H2O <=> N-Carbamoyl-L-aspartate (R01993, EC 3.5.2.3). Catalysed by dihydroorotase: BG910_00185.
4) (S)-Dihydroorotate <=> Orotate. (S)-Dihydroorotate + Quinone <=> Orotate + Hydroquinone (R01868, EC 1.3.5.2). Catalysed by dihydroorotate dehydrogenase: BG910_02700.
5) Orotate + 5-Phospho-alpha-D-ribose 1-diphosphate <=> Orotidine 5'-phosphate. Orotidine 5'-phosphate + Diphosphate <=> Orotate + 5-Phospho-alpha-D-ribose 1-diphosphate (R01870, EC 2.4.2.10). Catalysed by orotate phosphoribosyltransferase: BG910_05005.
6) Orotidine 5'-phosphate <=> UMP. Orotidine 5'-phosphate <=> UMP + CO2 (R00965, EC 4.1.1.23). Catalysed by orotidine-5'-phosphate decarboxylase: pyrF (BG910_02575).

[Glycolysis, core module involving three-carbon compounds (module M00002, complete in this genome)]
1) Glycerone phosphate <=> D-Glyceraldehyde 3-phosphate. D-Glyceraldehyde 3-phosphate <=> Glycerone phosphate (R01015, EC 5.3.1.1). Catalysed by triosephosphate isomerase (TIM): BG910_03355.
2) D-Glyceraldehyde 3-phosphate <=> 3-Phospho-D-glyceroyl phosphate. D-Glyceraldehyde 3-phosphate + Orthophosphate + NAD+ <=> 3-Phospho-D-glyceroyl phosphate + NADH + H+ (R01061, EC 1.2.1.12). Catalysed by glyceraldehyde 3-phosphate dehydrogenase (phosphorylating): gap (BG910_05860), gap (BG910_07625).
3) 3-Phospho-D-glyceroyl phosphate <=> 3-Phospho-D-glycerate. ATP + 3-Phospho-D-glycerate <=> ADP + 3-Phospho-D-glyceroyl phosphate (R01512, EC 2.7.2.3). Catalysed by phosphoglycerate kinase: pgk (BG910_05610).
4) 3-Phospho-D-glycerate <=> 2-Phospho-D-glycerate. 2-Phospho-D-glycerate <=> 3-Phospho-D-glycerate (R01518, EC 5.4.2.11). Catalysed by 2,3-bisphosphoglycerate-dependent phosphoglycerate mutase: gpmA (BG910_06700).
5) 2-Phospho-D-glycerate <=> Phosphoenolpyruvate. 2-Phospho-D-glycerate <=> Phosphoenolpyruvate + H2O (R00658, EC 4.2.1.11). Catalysed by enolase 1/2/3: BG910_02230.
6) Phosphoenolpyruvate <=> Pyruvate. ATP + Pyruvate <=> ADP + Phosphoenolpyruvate (R00200, EC 2.7.1.40). Catalysed by pyruvate kinase: pyk (BG910_06110).

[Threonine biosynthesis, aspartate => homoserine => threonine (module M00018, complete in this genome)]
1) L-Aspartate <=> 4-Phospho-L-aspartate. Reaction R00480 (BG910_11400), as in step 1 of module M00016.
2) 4-Phospho-L-aspartate <=> L-Aspartate 4-semialdehyde. Reaction R02291 (asd), as in step 2 of module M00016.
3) L-Aspartate 4-semialdehyde <=> L-Homoserine. L-Homoserine + NAD+ <=> L-Aspartate 4-semialdehyde + NADH + H+ (R01773, EC 1.1.1.3). Catalysed by homoserine dehydrogenase: BG910_00300. Alternatively: L-Homoserine + NADP+ <=> L-Aspartate 4-semialdehyde + NADPH + H+ (R01775, EC 1.1.1.3). Catalysed by homoserine dehydrogenase: BG910_00300.
4) L-Homoserine <=> O-Phospho-L-homoserine. ATP + L-Homoserine <=> ADP + O-Phospho-L-homoserine (R01771, EC 2.7.1.39). Catalysed by homoserine kinase type II: thrB (BG910_07585).
5) O-Phospho-L-homoserine <=> L-Threonine. O-Phospho-L-homoserine + H2O <=> L-Threonine + Orthophosphate (R01466, EC 4.2.3.1). Catalysed by threonine synthase: BG910_00405.

[Pyrimidine deoxyribonucleotide biosynthesis, UDP => dTTP (module M00938, complete in this genome)]
1) UDP <=> dUDP. Reaction R02018 (BG910_11560, BG910_11570), as in step 7 of module M00053.
2) dUDP <=> dUTP. Reaction R02331 (BG910_11865), as in step 8 of module M00053.
3) dUTP <=> dUMP. dUTP + H2O <=> dUMP + Diphosphate (R02100, EC 3.6.1.23). Catalysed by dUTP diphosphatase: BG910_11795.
4) dUMP <=> dTMP. dUMP + 5,10-Methylenetetrahydrofolate <=> Dihydrofolate + dTMP (R02101, EC 2.1.1.45). Catalysed by thymidylate synthase: BG910_03100.
5) dTMP <=> dTDP. ATP + dTMP <=> ADP + dTDP (R02094, EC 2.7.4.9). Catalysed by dTMP kinase: BG910_08820.
6) dTDP <=> dTTP. ATP + dTDP <=> ADP + dTTP (R02093, EC 2.7.4.6). Catalysed by nucleoside-diphosphate kinase: BG910_11865.

[Ornithine biosynthesis, glutamate => ornithine (module M00028, complete in this genome)]
1) L-Glutamate <=> N-Acetyl-L-glutamate. Acetyl-CoA + L-Glutamate <=> CoA + N-Acetyl-L-glutamate (R00259, EC 2.3.1.1). Catalysed by glutamate N-acetyltransferase / amino-acid N-acetyltransferase: BG910_07635; amino-acid N-acetyltransferase: argA (BG910_05015).
2) N-Acetyl-L-glutamate <=> N-Acetyl-L-glutamate 5-phosphate. ATP + N-Acetyl-L-glutamate <=> ADP + N-Acetyl-L-glutamate 5-phosphate (R02649, EC 2.7.2.8). Catalysed by acetylglutamate kinase: argB (BG910_11935).
3) N-Acetyl-L-glutamate 5-phosphate <=> N-Acetyl-L-glutamate 5-semialdehyde. N-Acetyl-L-glutamate 5-semialdehyde + Orthophosphate + NADP+ <=> N-Acetyl-L-glutamate 5-phosphate + NADPH + H+ (R03443, EC 1.2.1.38). Catalysed by N-acetyl-gamma-glutamyl-phosphate reductase: BG910_03530.
4) N-Acetyl-L-glutamate 5-semialdehyde <=> N-Acetylornithine. N-Acetylornithine + 2-Oxoglutarate <=> N-Acetyl-L-glutamate 5-semialdehyde + L-Glutamate (R02283, EC 2.6.1.11). Catalysed by acetylornithine/N-succinyldiaminopimelate aminotransferase: BG910_00130.
5) N-Acetylornithine <=> L-Ornithine. N-Acetylornithine + L-Glutamate <=> L-Ornithine + N-Acetyl-L-glutamate (R02282, EC 2.3.1.35). Catalysed by glutamate N-acetyltransferase / amino-acid N-acetyltransferase: BG910_07635.

[Guanine ribonucleotide biosynthesis, IMP => GDP,GTP (module M00050, complete in this genome)]
1) IMP <=> Xanthosine 5'-phosphate. IMP + NAD+ + H2O <=> Xanthosine 5'-phosphate + NADH + H+ (R01130, EC 1.1.1.205). Catalysed by IMP dehydrogenase: BG910_02235.
2) Xanthosine 5'-phosphate <=> GMP. ATP + Xanthosine 5'-phosphate + Ammonia <=> AMP + Diphosphate + GMP (R01230, EC 6.3.5.2). Catalysed by GMP synthase (glutamine-hydrolysing): BG910_10115. Alternatively: ATP + Xanthosine 5'-phosphate + L-Glutamine + H2O <=> AMP + Diphosphate + GMP + L-Glutamate (R01231, EC 6.3.5.2). Catalysed by GMP synthase (glutamine-hydrolysing): BG910_10115.
3) GMP <=> GDP. ATP + GMP <=> ADP + GDP (R00332, EC 2.7.4.8). Catalysed by guanylate kinase: BG910_09720.
4) GDP <=> GTP. ATP + GDP <=> ADP + GTP (R00330, EC 2.7.4.6). Catalysed by nucleoside-diphosphate kinase: BG910_11865.

[Pyrimidine ribonucleotide biosynthesis, UMP => UDP/UTP,CDP/CTP (module M00052, complete in this genome)]
1) UMP <=> UDP. ATP + UMP <=> ADP + UDP (R00158, EC 2.7.4.22). Catalysed by uridylate kinase: BG910_06855.
2) UDP <=> UTP. ATP + UDP <=> ADP + UTP (R00156, EC 2.7.4.6). Catalysed by nucleoside-diphosphate kinase: BG910_11865.
3) UTP <=> CTP. ATP + UTP + Ammonia <=> ADP + Orthophosphate + CTP (R00571, EC 6.3.4.2). Catalysed by CTP synthase: pyrG (BG910_10295). Alternatively: ATP + UTP + L-Glutamine + H2O <=> ADP + Orthophosphate + CTP + L-Glutamate (R00573, EC 6.3.4.2). Catalysed by CTP synthase: pyrG.
4) CTP <=> CDP. ATP + CDP <=> ADP + CTP (R00570, EC 2.7.4.6). Catalysed by nucleoside-diphosphate kinase: BG910_11865.

[ADP-LDmanHep biosynthesis, sedoheptulose-7P => ADP-LDmanHep (module M00064, complete in this genome)]
1) Sedoheptulose 7-phosphate <=> D-glycero-beta-D-manno-Heptose 7-phosphate (R05645, EC 5.3.1.28). Catalysed by D-sedoheptulose 7-phosphate isomerase: BG910_06970.
2) D-glycero-beta-D-manno-Heptose 7-phosphate <=> D-glycero-beta-D-manno-Heptose 1,7-bisphosphate. ATP + D-glycero-beta-D-manno-Heptose 7-phosphate <=> ADP + D-glycero-beta-D-manno-Heptose 1,7-bisphosphate (R05646, EC 2.7.1.167). Catalysed by D-glycero-beta-D-manno-heptose-7-phosphate kinase: rfaE1 (BG910_02570).
3) D-glycero-beta-D-manno-Heptose 1,7-bisphosphate <=> D-glycero-beta-D-manno-Heptose 1-phosphate. D-glycero-beta-D-manno-Heptose 1,7-bisphosphate + H2O <=> D-glycero-beta-D-manno-Heptose 1-phosphate + Orthophosphate (R05647, EC 3.1.3.82). Catalysed by D-glycero-D-manno-heptose 1,7-bisphosphate phosphatase: BG910_07600.
4) D-glycero-beta-D-manno-Heptose 1-phosphate <=> ADP-D-glycero-beta-D-manno-heptose. ATP + D-glycero-beta-D-manno-Heptose 1-phosphate <=> Diphosphate + ADP-D-glycero-beta-D-manno-heptose (R05644, EC 2.7.7.70). Catalysed by D-glycero-beta-D-manno-heptose 1-phosphate adenylyltransferase: BG910_03580.
5) ADP-D-glycero-beta-D-manno-heptose <=> ADP-L-glycero-beta-D-manno-heptose (R05176, EC 5.1.3.20). Catalysed by ADP-L-glycero-D-manno-heptose 6-epimerase: rfaD (BG910_02555).

[Coenzyme A biosynthesis, pantothenate => CoA (module M00120, complete in this genome)]
1) Pantothenate <=> D-4'-Phosphopantothenate. ATP + Pantothenate <=> ADP + D-4'-Phosphopantothenate (R03018, EC 2.7.1.33). Catalysed by biotin---[acetyl-CoA-carboxylase] ligase / type III pantothenate kinase: BG910_03575.
2) D-4'-Phosphopantothenate <=> (R)-4'-Phosphopantothenoyl-L-cysteine. CTP + D-4'-Phosphopantothenate + L-Cysteine <=> CMP + Diphosphate + (R)-4'-Phosphopantothenoyl-L-cysteine (R04231, EC 6.3.2.5). Catalysed by phosphopantothenoylcysteine decarboxylase / phosphopantothenate---cysteine ligase: BG910_12010.
3) (R)-4'-Phosphopantothenoyl-L-cysteine <=> Pantetheine 4'-phosphate. (R)-4'-Phosphopantothenoyl-L-cysteine <=> Pantetheine 4'-phosphate + CO2 (R03269, EC 4.1.1.36). Catalysed by phosphopantothenoylcysteine decarboxylase / phosphopantothenate---cysteine ligase: BG910_12010.
4) Pantetheine 4'-phosphate <=> Dephospho-CoA. ATP + Pantetheine 4'-phosphate <=> Diphosphate + Dephospho-CoA (R03035, EC 2.7.7.3). Catalysed by pantetheine-phosphate adenylyltransferase: coaD (BG910_04005).
5) Dephospho-CoA <=> CoA. ATP + Dephospho-CoA <=> ADP + CoA (R00130, EC 2.7.1.24). Catalysed by dephospho-CoA kinase: BG910_07490.

[Molybdenum cofactor biosynthesis, GTP => molybdenum cofactor (module M00880, complete in this genome)]
1) GTP <=> (8S)-3',8-Cyclo-7,8-dihydroguanosine 5'-triphosphate. GTP + S-Adenosyl-L-methionine + Reduced acceptor <=> (8S)-3',8-Cyclo-7,8-dihydroguanosine 5'-triphosphate + 5'-Deoxyadenosine + L-Methionine + Acceptor (R09394, EC 4.1.99.22). Catalysed by GTP 3',8-cyclase: moaA (BG910_03375).
2) (8S)-3',8-Cyclo-7,8-dihydroguanosine 5'-triphosphate <=> Precursor Z. (8S)-3',8-Cyclo-7,8-dihydroguanosine 5'-triphosphate + H2O <=> Precursor Z + Diphosphate (R11372, EC 4.6.1.17). Catalysed by cyclic pyranopterin monophosphate synthase: moaC (BG910_04595).
3) Precursor Z <=> Molybdopterin. Precursor Z + 2 Thiocarboxy-[sulfur-carrier protein] <=> Molybdopterin + 2 Sulfur-carrier protein (R09395, EC 2.8.1.12). Catalysed by molybdopterin synthase catalytic subunit: BG910_12025.
4) Molybdopterin <=> Adenylated molybdopterin. ATP + Molybdopterin <=> Diphosphate + Adenylated molybdopterin (R09726, EC 2.7.7.75). Catalysed by molybdopterin adenylyltransferase: BG910_11745.
5) Adenylated molybdopterin <=> Molybdoenzyme molybdenum cofactor. Adenylated molybdopterin + Molybdate <=> Molybdoenzyme molybdenum cofactor + AMP + H2O (R09735, EC 2.10.1.1). Catalysed by molybdopterin molybdotransferase: BG910_12015.

[Adenine ribonucleotide biosynthesis, IMP => ADP,ATP (module M00049, complete in this genome)]
1) IMP <=> N6-(1,2-Dicarboxyethyl)-AMP. GTP + IMP + L-Aspartate <=> GDP + Orthophosphate + N6-(1,2-Dicarboxyethyl)-AMP (R01135, EC 6.3.4.4). Catalysed by adenylosuccinate synthase: BG910_02060.
2) N6-(1,2-Dicarboxyethyl)-AMP <=> AMP. N6-(1,2-Dicarboxyethyl)-AMP <=> Fumarate + AMP (R01083, EC 4.3.2.2). Catalysed by adenylosuccinate lyase: BG910_06015.
3) AMP <=> ADP. ATP + AMP <=> 2 ADP (R00127, EC 2.7.4.3). Catalysed by adenylate kinase: BG910_02585.
4) ADP <=> ATP. ATP + NDP <=> ADP + Nucleoside triphosphate (R00331, EC 2.7.4.6). Catalysed by nucleoside-diphosphate kinase: BG910_11865.

[CMP-KDO biosynthesis, ribulose-5P => CMP-KDO (module M00063, complete in this genome)]
1) D-Ribulose 5-phosphate <=> D-Arabinose 5-phosphate. D-Arabinose 5-phosphate <=> D-Ribulose 5-phosphate (R01530, EC 5.3.1.13). Catalysed by arabinose-5-phosphate isomerase: BG910_06675.
2) D-Arabinose 5-phosphate <=> 3-Deoxy-D-manno-octulosonate 8-phosphate. 3-Deoxy-D-manno-octulosonate 8-phosphate + Orthophosphate <=> Phosphoenolpyruvate + D-Arabinose 5-phosphate + H2O (R03254, EC 2.5.1.55). Catalysed by 2-dehydro-3-deoxyphosphooctonate aldolase (KDO 8-P synthase): BG910_00210.
3) 3-Deoxy-D-manno-octulosonate 8-phosphate <=> 3-Deoxy-D-manno-octulosonate. 3-Deoxy-D-manno-octulosonate 8-phosphate + H2O <=> 3-Deoxy-D-manno-octulosonate + Orthophosphate (R03350, EC 3.1.3.45). Catalysed by 3-deoxy-D-manno-octulosonate 8-phosphate phosphatase (KDO 8-P phosphatase): BG910_06670.
4) 3-Deoxy-D-manno-octulosonate <=> CMP-3-deoxy-D-manno-octulosonate. CTP + 3-Deoxy-D-manno-octulosonate <=> Diphosphate + CMP-3-deoxy-D-manno-octulosonate (R03351, EC 2.7.7.38). Catalysed by 3-deoxy-manno-octulosonate cytidylyltransferase (CMP-KDO synthetase): BG910_02595.
